# Streptomycin biosynthesis - Bacillus anthracis A0248
KEGG pathway bai00521
Organism: Bacillus anthracis A0248 (Prokaryotes > Bacteria > Bacilli > Bacillus)
Projected from a reference pathway through KEGG orthologs, so not all of it need apply to this organism.
Class: Metabolism > Biosynthesis of other secondary metabolites

dTDP-L-Rha biosynthesis, Glc-1P => dTDP-L-Rha (module M00793, complete in this genome):
Step 1: D-Glucose 1-phosphate => dTDP-glucose. dTTP + D-Glucose 1-phosphate <=> Diphosphate + dTDP-glucose (R02328, EC 2.7.7.24). Catalysed by glucose-1-phosphate thymidylyltransferase: BAA_1304.
Step 2: dTDP-glucose => dTDP-4-oxo-6-deoxy-D-glucose. dTDP-glucose <=> dTDP-4-oxo-6-deoxy-D-glucose + H2O (R06513, EC 4.2.1.46). Catalysed by dTDP-glucose 4,6-dehydratase: rfbB (BAA_1306).
Step 3: dTDP-4-oxo-6-deoxy-D-glucose <=> dTDP-4-dehydro-beta-L-rhamnose (R06514, EC 5.1.3.13). Catalysed by dTDP-4-dehydrorhamnose 3,5-epimerase: rfbC (BAA_1305).
Step 4: dTDP-4-dehydro-beta-L-rhamnose => dTDP-L-rhamnose. dTDP-L-rhamnose + NADP+ <=> dTDP-4-dehydro-beta-L-rhamnose + NADPH + H+ (R02777, EC 1.1.1.133). Catalysed by dTDP-4-dehydrorhamnose reductase: rfbD (BAA_1307).

Further reactions:
- D-Glucose 1-phosphate <=> D-Glucose 6-phosphate (R08639, EC 5.4.2.2). Catalysed by phosphoglucomutase: BAA_5189.
- 1D-myo-Inositol 3-phosphate => myo-Inositol. 1D-myo-Inositol 3-phosphate + H2O <=> myo-Inositol + Orthophosphate (R01187, EC 3.1.3.25). Catalysed by myo-inositol-1(or 4)-monophosphatase: BAA_4193.
- myo-Inositol => 2,4,6/3,5-Pentahydroxycyclohexanone. myo-Inositol + NAD+ <=> 2,4,6/3,5-Pentahydroxycyclohexanone + NADH + H+ (R01183, EC 1.1.1.18). Catalysed by myo-inositol 2-dehydrogenase / D-chiro-inositol 1-dehydrogenase: BAA_2567.
- D-Glucose => D-Glucose 6-phosphate. ATP + D-Glucose <=> ADP + D-Glucose 6-phosphate (R00299, EC 2.7.1.2). Catalysed by glucokinase: glcK (BAA_4506).

Modules complete in this genome:
- dTDP-L-Rha biosynthesis, Glc-1P => dTDP-L-Rha (M00793)
